Porphyrin metabolism - Clostridium sp. SY8519
KEGG pathway cls00860
Organism: Clostridium sp. SY8519 (Prokaryotes > Bacteria > Clostridia > Clostridium)
Derived from the reference map by orthology, which does not show that the pathway is active here.
Class: Metabolism > Metabolism of cofactors and vitamins

Porphyrins are a group of chemical compounds with the backbone ring structure consisting of four linked pyrrole units. Metal complexes of porphyrins, as well as those of corrinoids with the one-carbon shorter ring structure, play important biological roles. They include iron-containing heme, magnesium-containing chlorophyll, nickel-containing coenzyme F430 and cobalt-containing cobamide (such as vitamin B12 coenzyme) as shown in this map.

[Cobalamin biosynthesis, cobyrinate a,c-diamide => cobalamin (module M00122, complete in this genome)]
1) Cob(II)yrinate a,c diamide => Adenosyl cobyrinate a,c diamide. 2 ATP + 2 Cob(II)yrinate a,c diamide + [Reduced NADPH---hemoprotein reductase] <=> 2 Triphosphate + 2 Adenosyl cobyrinate a,c diamide + [Oxidized NADPH---hemoprotein reductase] (R12184, EC 2.5.1.17). Catalysed by cob(I)alamin adenosyltransferase: BtuR (CXIVA_05530), BtuR (CXIVA_06610).
2) Adenosyl cobyrinate a,c diamide => Adenosyl cobyrinate hexaamide. Adenosyl cobyrinate a,c diamide + 4 L-Glutamine + 4 ATP + 4 H2O <=> Adenosyl cobyrinate hexaamide + 4 L-Glutamate + 4 Orthophosphate + 4 ADP (R05225, EC 6.3.5.10). Catalysed by adenosylcobyric acid synthase: CXIVA_12260.
3) Adenosyl cobyrinate hexaamide => Adenosyl cobinamide. ATP + Adenosyl cobyrinate hexaamide + (R)-1-Aminopropan-2-ol <=> ADP + Orthophosphate + Adenosyl cobinamide (R07302, EC 6.3.1.10). Catalysed by adenosylcobinamide-phosphate synthase: CXIVA_12230.
4) Adenosyl cobinamide => Adenosyl cobinamide phosphate. Adenosyl cobinamide + ATP <=> Adenosyl cobinamide phosphate + ADP (R05221, EC 2.7.1.156). Catalysed by adenosylcobinamide kinase / adenosylcobinamide-phosphate guanylyltransferase: CXIVA_17390. Alternatively: Adenosyl cobinamide + GTP <=> Adenosyl cobinamide phosphate + GDP (R06558, EC 2.7.1.156). Catalysed by adenosylcobinamide kinase / adenosylcobinamide-phosphate guanylyltransferase: CXIVA_17390.
  Alternative to steps 3-4: Adenosyl cobyrinate hexaamide => Adenosyl cobinamide phosphate. Adenosyl cobyrinate hexaamide + D-1-Aminopropan-2-ol O-phosphate + ATP <=> Adenosyl cobinamide phosphate + ADP + Orthophosphate (R06529, EC 6.3.1.10). Catalysed by adenosylcobinamide-phosphate synthase: CXIVA_12230.
5) Adenosyl cobinamide phosphate => Adenosine-GDP-cobinamide. Adenosyl cobinamide phosphate + GTP <=> Adenosine-GDP-cobinamide + Diphosphate (R05222, EC 2.7.7.62). Catalysed by adenosylcobinamide kinase / adenosylcobinamide-phosphate guanylyltransferase: CXIVA_17390.
6) New starting compound: Dimethylbenzimidazole => N1-(5-Phospho-alpha-D-ribosyl)-5,6-dimethylbenzimidazole. Nicotinate D-ribonucleotide + Dimethylbenzimidazole <=> Nicotinate + N1-(5-Phospho-alpha-D-ribosyl)-5,6-dimethylbenzimidazole + H+ (R04148, EC 2.4.2.21). Catalysed by nicotinate-nucleotide--dimethylbenzimidazole phosphoribosyltransferase: CXIVA_12320.
7) N1-(5-Phospho-alpha-D-ribosyl)-5,6-dimethylbenzimidazole => alpha-Ribazole. N1-(5-Phospho-alpha-D-ribosyl)-5,6-dimethylbenzimidazole + H2O <=> alpha-Ribazole + Orthophosphate (R04594, EC 3.1.3.73). Catalysed by alpha-ribazole phosphatase: GpmB (CXIVA_14000).
8) Adenosine-GDP-cobinamide + alpha-Ribazole => Cobamide coenzyme. Cobamide coenzyme + GMP <=> Adenosine-GDP-cobinamide + alpha-Ribazole (R05223, EC 2.7.8.26). Catalysed by adenosylcobinamide-GDP ribazoletransferase: CXIVA_17400.

[Cobalamin biosynthesis, anaerobic, uroporphyrinogen III => sirohydrochlorin => cobyrinate a,c-diamide (module M00924, partly present)]
1) Uroporphyrinogen III => Precorrin 2. 2 S-Adenosyl-L-methionine + Uroporphyrinogen III <=> 2 S-Adenosyl-L-homocysteine + Precorrin 2 (R03194, EC 2.1.1.107). Catalysed by uroporphyrinogen III methyltransferase / synthase: CysG (CXIVA_15060).
2) Precorrin 2 => Sirohydrochlorin. Precorrin 2 + NAD+ <=> Sirohydrochlorin + NADH + H+ (R03947, EC 1.3.1.76). Catalysed by precorrin-2 dehydrogenase: CysG (CXIVA_15050).
3) Sirohydrochlorin => Cobalt-sirohydrochlorin. Sirohydrochlorin + Cobalt ion <=> Cobalt-sirohydrochlorin + 2 H+ (R05807, EC 4.99.1.3). Catalysed by sirohydrochlorin cobaltochelatase: CXIVA_20240.
4) Cobalt-sirohydrochlorin => Cobalt-factor III. Cobalt-sirohydrochlorin + S-Adenosyl-L-methionine <=> Cobalt-factor III + S-Adenosyl-L-homocysteine (R05808, EC 2.1.1.151). Catalysed by precorrin-2/cobalt-factor-2 C20-methyltransferase: CobF (CXIVA_15520).
5) Cobalt-factor III => Cobalt-precorrin 4. S-Adenosyl-L-methionine + Cobalt-factor III + Reduced acceptor <=> S-Adenosyl-L-homocysteine + Cobalt-precorrin 4 + Acceptor (R11580, EC 2.1.1.272). Catalysed by precorrin-3B C17-methyltransferase / cobalt-factor III methyltransferase: CXIVA_12190.
6) Cobalt-precorrin 4 => Cobalt-precorrin 5A. Cobalt-precorrin 4 + S-Adenosyl-L-methionine <=> Cobalt-precorrin 5A + S-Adenosyl-L-homocysteine (R05810, EC 2.1.1.271). Catalysed by precorrin-4/cobalt-precorrin-4 C11-methyltransferase: CXIVA_12170.
7) Cobalt-precorrin 5A => Cobalt-precorrin 5B. Cobalt-precorrin 5A + H2O <=> Cobalt-precorrin 5B + Acetaldehyde (R07772, EC 3.7.1.12). Catalysed by cobalt-precorrin 5A hydrolase: CXIVA_12180.
8) Cobalt-precorrin 5B => Cobalt-precorrin 6. Cobalt-precorrin 5B + S-Adenosyl-L-methionine <=> Cobalt-precorrin 6 + S-Adenosyl-L-homocysteine (R07773, EC 2.1.1.195). Catalysed by cobalt-precorrin-5B (C1)-methyltransferase: CXIVA_12160.
9) Cobalt-precorrin 6 => Cobalt-dihydro-precorrin 6. Cobalt-precorrin 6 + NADH + H+ <=> Cobalt-dihydro-precorrin 6 + NAD+ (R05812, EC 1.3.1.106). Catalysed by precorrin-6A/cobalt-precorrin-6A reductase: CobK (CXIVA_12200).
10) Cobalt-dihydro-precorrin 6 => Cobalt-precorrin 7. Cobalt-dihydro-precorrin 6 + S-Adenosyl-L-methionine <=> Cobalt-precorrin 7 + S-Adenosyl-L-homocysteine + CO2 (R07774, EC 2.1.1.196). Catalysed by precorrin-6B C5,15-methyltransferase / cobalt-precorrin-6B C5,C15-methyltransferase: CXIVA_12210.
11) Cobalt-precorrin 7 => Cobalt-precorrin 8. Cobalt-precorrin 7 + S-Adenosyl-L-methionine <=> Cobalt-precorrin 8 + S-Adenosyl-L-homocysteine (R07775, EC 2.1.1.289). Catalysed by precorrin-6B C5,15-methyltransferase / cobalt-precorrin-6B C5,C15-methyltransferase: CXIVA_12210.
12) Cobalt-precorrin 8 <=> Cobyrinate (R05814, EC 5.4.99.60). Catalysed by precorrin-8X/cobalt-precorrin-8 methylmutase: CXIVA_12240.
13) Cobyrinate => Cob(II)yrinate a,c diamide. Cobyrinate + 2 L-Glutamine + 2 ATP + 2 H2O <=> Cob(II)yrinate a,c diamide + 2 L-Glutamate + 2 ADP + 2 Orthophosphate (R05815, EC 6.3.5.11). Catalysed by cobyrinic acid a,c-diamide synthase: CXIVA_12220.

[Cobalamin biosynthesis, aerobic, uroporphyrinogen III => precorrin 2 => cobyrinate a,c-diamide (module M00925, partly present)]
1) Uroporphyrinogen III => Precorrin 2. Reaction R03194 (CysG), as in step 1 of module M00924.
2) Precorrin 2 => Precorrin 3A. S-Adenosyl-L-methionine + Precorrin 2 <=> S-Adenosyl-L-homocysteine + Precorrin 3A + H+ (R03948, EC 2.1.1.130). Catalysed by precorrin-2/cobalt-factor-2 C20-methyltransferase: CobF.
3) Precorrin 3A => Precorrin 3B. Reaction R05217. No gene is listed for this step.
4) Precorrin 3B => Precorrin 4. S-Adenosyl-L-methionine + Precorrin 3B <=> S-Adenosyl-L-homocysteine + Precorrin 4 (R05180, EC 2.1.1.131). Catalysed by precorrin-3B C17-methyltransferase / cobalt-factor III methyltransferase: CXIVA_12190.
5) Precorrin 4 => Precorrin 5. S-Adenosyl-L-methionine + Precorrin 4 <=> S-Adenosyl-L-homocysteine + Precorrin 5 (R05181, EC 2.1.1.133). Catalysed by precorrin-4/cobalt-precorrin-4 C11-methyltransferase: CXIVA_12170.
6) Precorrin 5 => Precorrin 6X. Reaction R05219. No gene is listed for this step.
7) Precorrin 6X => Precorrin 6Y. Precorrin 6Y + NADP+ <=> Precorrin 6X + NADPH + H+ (R05150, EC 1.3.1.54). Catalysed by precorrin-6A/cobalt-precorrin-6A reductase: CobK.
8) Precorrin 6Y => Precorrin 8X. 2 S-Adenosyl-L-methionine + Precorrin 6Y <=> 2 S-Adenosyl-L-homocysteine + Precorrin 8X + CO2 (R05149, EC 2.1.1.132). Catalysed by precorrin-6B C5,15-methyltransferase / cobalt-precorrin-6B C5,C15-methyltransferase: CXIVA_12210.
9) Precorrin 8X <=> Hydrogenobyrinate (R05177, EC 5.4.99.61). Catalysed by precorrin-8X/cobalt-precorrin-8 methylmutase: CXIVA_12240.
10) Hydrogenobyrinate => Hydrogenobyrinate a,c diamide. Hydrogenobyrinate + 2 L-Glutamine + 2 ATP + 2 H2O <=> Hydrogenobyrinate a,c diamide + 2 Orthophosphate + 2 L-Glutamate + 2 ADP (R05224, EC 6.3.5.9). Catalysed by cobyrinic acid a,c-diamide synthase: CXIVA_12220.
11) Hydrogenobyrinate a,c diamide => Cob(II)yrinate a,c diamide. Reaction R05227. No gene is listed for this step.

[Heme biosynthesis, plants and bacteria, glutamate => heme (module M00121, partly present)]
1) L-Glutamate => L-Glutamyl-tRNA(Glu). tRNA(Glu) + L-Glutamate + ATP <=> L-Glutamyl-tRNA(Glu) + Diphosphate + AMP (R05578, EC 6.1.1.17). Catalysed by glutamyl-tRNA synthetase: CXIVA_13400.
2) L-Glutamyl-tRNA(Glu) => (S)-4-Amino-5-oxopentanoate. L-Glutamyl-tRNA(Glu) + NADPH + H+ <=> (S)-4-Amino-5-oxopentanoate + tRNA(Glu) + NADP+ (R04109, EC 1.2.1.70). Catalysed by glutamyl-tRNA reductase: HemA (CXIVA_15040).
3) (S)-4-Amino-5-oxopentanoate => 5-Aminolevulinate. 5-Aminolevulinate <=> (S)-4-Amino-5-oxopentanoate (R02272, EC 5.4.3.8). Catalysed by glutamate-1-semialdehyde 2,1-aminomutase: HemL (CXIVA_15080).
4) 5-Aminolevulinate => Porphobilinogen. 2 5-Aminolevulinate <=> Porphobilinogen + 2 H2O (R00036, EC 4.2.1.24). Catalysed by porphobilinogen synthase: HemB (CXIVA_15070).
5) Porphobilinogen => Hydroxymethylbilane. Reaction R00084. No gene is listed for this step.
6) Hydroxymethylbilane => Uroporphyrinogen III. Hydroxymethylbilane <=> Uroporphyrinogen III + H2O (R03165, EC 4.2.1.75). Catalysed by uroporphyrinogen III methyltransferase / synthase: CysG.
7) Uroporphyrinogen III => Coproporphyrinogen III. Uroporphyrinogen III <=> Coproporphyrinogen III + 4 CO2 (R03197, EC 4.1.1.37). Catalysed by uroporphyrinogen decarboxylase: CXIVA_07390, CXIVA_04640.
8) Coproporphyrinogen III => Protoporphyrinogen IX. Reaction R03220 or R06895. No gene is listed for this step.
9) Protoporphyrinogen IX => Protoporphyrin. Reaction R03222 or R09489 or R12605. No gene is listed for this step.
10) Protoporphyrin => Heme. Reaction R00310. No gene is listed for this step.

[Further reactions]
  12,18-Didecarboxysiroheme <=> Fe-coproporphyrin III (R12001). Catalysed by Fe-coproporphyrin III synthase: CXIVA_23810.
  Cob(I)yrinate a,c diamide => Adenosyl cobyrinate a,c diamide. Cob(I)yrinate a,c diamide + ATP <=> Adenosyl cobyrinate a,c diamide + Triphosphate (R05220, EC 2.5.1.17). Catalysed by cob(I)alamin adenosyltransferase: BtuR.
  Uroporphyrinogen I => Coproporphyrinogen I. Uroporphyrinogen I <=> Coproporphyrinogen I + 4 CO2 (R04972, EC 4.1.1.37). Catalysed by uroporphyrinogen decarboxylase: CXIVA_07390, CXIVA_04640.
  Cob(I)alamin => Cobamide coenzyme. ATP + Cob(I)alamin <=> Triphosphate + Cobamide coenzyme (R01492, EC 2.5.1.17). Catalysed by cob(I)alamin adenosyltransferase: BtuR.
  L-Threonine O-3-phosphate => D-1-Aminopropan-2-ol O-phosphate. L-Threonine O-3-phosphate <=> D-1-Aminopropan-2-ol O-phosphate + CO2 (R06530, EC 4.1.1.81). Catalysed by threonine-phosphate decarboxylase: CXIVA_12250, CXIVA_22080.
  Cobinamide => Adenosyl cobinamide. ATP + Cobinamide <=> Triphosphate + Adenosyl cobinamide (R07268, EC 2.5.1.17). Catalysed by cob(I)alamin adenosyltransferase: BtuR.

[Compounds on the reference map, across all species]
L-Glutamate; Heme; Glycine; L-Threonine; Cobamide coenzyme; 5-Aminolevulinate; Bilirubin; Biliverdin; Cytochrome c; Cob(II)alamin; Siroheme; Cob(I)alamin; Porphobilinogen; Aquacob(III)alamin; Hydroxymethylbilane; Uroporphyrinogen III; Protoporphyrinogen IX; Hemoglobin; Chlorophyllide; Protoporphyrin; Precorrin 2; Uroporphyrin III; 4,5-Dioxopentanoate; Cyanocobalamin; Protochlorophyllide; L-Glutamyl-tRNA(Glu); Transferrin[Fe(II)]2; Dimethylbenzimidazole; Transferrin[Fe(III)]2; (R)-1-Aminopropan-2-ol; Coproporphyrinogen III; Aminoimidazole ribotide; Magnesium protoporphyrin; (S)-4-Amino-5-oxopentanoate; D-1-Aminopropan-2-ol O-phosphate; Magnesium protoporphyrin monomethyl ester; N1-(5-Phospho-alpha-D-ribosyl)-5,6-dimethylbenzimidazole; Chlorophyll a; Chlorophyll b; Uroporphyrinogen I; Uroporphyrin I; Coproporphyrinogen I; Coproporphyrin I; Coproporphyrin III; Precorrin 3A; Cobyrinate; Cobinamide; alpha-Ribazole; Coenzyme F430; Sirohydrochlorin; Apoferritin; Apotransferrin; Oxyhemoglobin; Myoglobin; Cytochrome a; Catalase; Peroxidase; (3Z)-Phycocyanobilin; Bilirubin beta-diglucuronide; L-Urobilinogen; I-Urobilinogen; D-Urobilinogen; L-Urobilin; Urobilin; D-Urobilin; Pheophytin a; Bacteriopheophytin; (3Z)-Phycoerythrobilin; (3Z)-Phytochromobilin; Precorrin 6Y; Precorrin 6X; Hydrogenobyrinate; Precorrin 3B; Precorrin 4; Precorrin 8X; Precorrin 5; Hydrogenobyrinate a,c diamide; Cob(II)yrinate a,c diamide; Cob(I)yrinate a,c diamide; Adenosyl cobyrinate a,c diamide; Adenosyl cobyrinate hexaamide; Adenosyl cobinamide; Adenosyl cobinamide phosphate; Adenosine-GDP-cobinamide; Bacteriochlorophyll a; Bacteriochlorophyll b; Cobalt-sirohydrochlorin; Cobalt-precorrin 4; Cobalt-precorrin 6; Cobalt-dihydro-precorrin 6; Cobalt-precorrin 8; 15,16-Dihydrobiliverdin; 13(1)-Hydroxy-magnesium-protoporphyrin IX 13-monomethyl ester; 13(1)-Oxo-magnesium-protoporphyrin IX 13-monomethyl ester; Divinylprotochlorophyllide; Divinyl chlorophyllide a; Divinylchlorophyll a; Zn-Bacteriochlorophyll a; L-Threonine O-3-phosphate; Fe2+; Fe3+; Heme A; Heme O; Cobalt-precorrin 5A; Cobalt-precorrin 5B; Cobalt-precorrin 7; 7(1)-Hydroxychlorophyllide a; Chlorophyllide b; Cobalt-factor III; Pheophorbide a; Red chlorophyll catabolite; Pyropheophorbide a; Primary fluorescent chlorophyll catabolite; 7(1)-Hydroxychlorophyll a; 3-Vinylbacteriochlorophyllide a; 3-Hydroxyethylbacteriochlorophyllide a; 3-Hydroxyethylchlorophyllide a; Bacteriochlorophyllide a; Bacteriochlorophyllide b; 8-Ethyl-12-methyl-3-vinylbacteriochlorophyllide d; Bacteriochlorophyllide d; Bacteriochlorophyllide c; Bacteriochlorophyll d; Bacteriochlorophyll c; Ferritin; 5-Oxo-delta-bilirubin; Geranylgeranyl bacteriochlorophyllide a; Fe-coproporphyrin III; 8,12-Diethyl-3-vinylbacteriochlorophyllide d; 12-Ethyl-8-propyl-3-vinylbacteriochlorophyllide d; 12-Ethyl-8-isobutyl-3-vinylbacteriochlorophyllide d; 8-Ethyl-12-methylbacteriochlorophyllide d; 8,12-Diethylbacteriochlorophyllide d; 12-Ethyl-8-propylbacteriochlorophyllide d; 12-Ethyl-8-isobutylbacteriochlorophyllide d; Geranylgeranyl bacteriochlorophyllide b; Nickel-sirohydrochlorin; Nickel-sirohydrochlorin a,c-diamide; 15,17(3)-Seco-F430-17(3)-acid; Bacteriochlorophyllide e; Biliverdin-IX-delta; Biliverdin-IX-beta; 5-Hydroxybenzimidazole; 12,18-Didecarboxysiroheme; Dihydro-heme d1; Heme d1; 5-Methoxybenzimidazole; 5-Methoxy-6-methylbenzimidazole

[Modules complete in this genome]
  Cobalamin biosynthesis, cobyrinate a,c-diamide => cobalamin (M00122)

[Related pathways]
  Purine metabolism; Alanine, aspartate and glutamate metabolism; Glycine, serine and threonine metabolism; Riboflavin metabolism
